CL_bin_1_pep (JianfengLiu1/Biohydrogen_GEMs_iMeta): PHAs Metabolism
Organism: an organism or community that the file does not name
10 reactions.
The model file names no subsystems; reactions are grouped by the subsystem or pathway that their identifiers have in BiGG, VMH, KEGG or MetaCyc, so a group may be only a fragment of its pathway.

- 3-Oxodecanoyl-CoA + H+ + Nicotinamide adenine dinucleotide phosphate - reduced <-> (R)-Hydroxydecanoyl-CoA + Nicotinamide adenine dinucleotide phosphate in the cytosol. 3R  3 Hydroxyacyl CoANADP oxidoreductase (EC 1.1.1.36), no gene assigned.
- (R)-Hydroxydecanoyl-CoA <-> Trans-Dec-2-enoyl-CoA + H2O in the cytosol. 3 hydroxyacyl Coa dehydratase   3R  3 hydroxydecanoyl CoA, no gene assigned.
- 3-Oxododecanoyl-CoA + H+ + Nicotinamide adenine dinucleotide phosphate - reduced <-> (R)-3-Hydroxydodecanoyl-CoA + Nicotinamide adenine dinucleotide phosphate in the cytosol. R  Hydroxyacyl CoANADP oxidoreductase, no gene assigned.
- (R)-3-Hydroxydodecanoyl-CoA <-> Trans-Dodec-2-enoyl-CoA + H2O in the cytosol. 3 hydroxyacyl Coa dehydratase   3R  3 hydroxydodecanoyl CoA, no gene assigned.
- 3-Oxotetradecanoyl-CoA + H+ + Nicotinamide adenine dinucleotide phosphate - reduced <-> (R)-3-hydroxytetradecanoyl-coa + Nicotinamide adenine dinucleotide phosphate in the cytosol. 3R  3 Hydroxyacyl CoANADP oxidoreductase (EC 1.1.1.36), no gene assigned.
- (R)-3-hydroxytetradecanoyl-coa <-> H2O + Trans-Tetradec-2-enoyl-CoA in the cytosol. 3 hydroxyacyl Coa dehydratase   3R  3 hydroxytetradecanoyl CoA, no gene assigned.
- 3-Oxohexanoyl-CoA + H+ + Nicotinamide adenine dinucleotide phosphate - reduced <-> (R)-Hydroxyhexanoyl-CoA + Nicotinamide adenine dinucleotide phosphate in the cytosol. 3R  3 Hydroxyacyl CoANADP oxidoreductase (EC 1.1.1.36), no gene assigned.
- (R)-Hydroxyhexanoyl-CoA <-> H2O + Trans-Hex-2-enoyl-CoA in the cytosol. 3 hydroxyacyl Coa dehydratase   3R  3 hydroxyhexanoyl CoA, no gene assigned.
- 3-Oxooctanoyl-CoA + H+ + Nicotinamide adenine dinucleotide phosphate - reduced <-> (R)-Hydroxyoctanoyl-CoA + Nicotinamide adenine dinucleotide phosphate in the cytosol. 3R  3 Hydroxyacyl CoANADP oxidoreductase (EC 1.1.1.36), no gene assigned.
- (R)-Hydroxyoctanoyl-CoA <-> H2O + Trans-Oct-2-enoyl-CoA in the cytosol. 3 hydroxyacyl Coa dehydratase   3R  3 hydroxyoctanoyl CoA, no gene assigned.